# Carbon metabolism - Ralstonia solanacearum PSI07
KEGG pathway rsl01200
Organism: Ralstonia solanacearum PSI07 (Prokaryotes > Bacteria > Betaproteobacteria > Ralstonia)
The steps and any description are KEGG's general ones. This genome's genes are matched to them by orthology.
Class: Pathway map

Citrate cycle (TCA cycle, Krebs cycle) (module M00009, complete in this genome):
(1) Acetyl-CoA + Oxaloacetate <=> Citrate. Citrate + CoA <=> Acetyl-CoA + H2O + Oxaloacetate (R00351, EC 2.3.3.1, 2.3.3.5). Catalysed by citrate synthase: gltA (RPSI07_1438); 2-methylcitrate synthase: prpC (RPSI07_1428), prpC (RPSI07_mp0086).
(2) Citrate => Isocitrate. Citrate <=> cis-Aconitate + H2O (R01325, EC 4.2.1.3). Catalysed by aconitate hydratase: acnA (RPSI07_1425), acnA (RPSI07_mp0134). Then: Isocitrate <=> cis-Aconitate + H2O (R01900, EC 4.2.1.3). Catalysed by aconitate hydratase: acnA. Alternatively: Citrate <=> Isocitrate (R01324, EC 4.2.1.3). Catalysed by aconitate hydratase: acnA.
(3) Isocitrate => 2-Oxoglutarate. Isocitrate + NADP+ <=> Oxalosuccinate + NADPH + H+ (R01899, EC 1.1.1.42). Catalysed by isocitrate dehydrogenase: icd (RPSI07_0976). Then: Oxalosuccinate <=> 2-Oxoglutarate + CO2 (R00268, EC 1.1.1.42). Catalysed by isocitrate dehydrogenase: icd. Alternatively: Isocitrate + NADP+ <=> 2-Oxoglutarate + CO2 + NADPH + H+ (R00267, EC 1.1.1.42). Catalysed by isocitrate dehydrogenase: icd.
(4) 2-Oxoglutarate + Enzyme N6-(lipoyl)lysine => [Dihydrolipoyllysine-residue succinyltransferase] S-succinyldihydrolipoyllysine. 2-Oxoglutarate + Thiamin diphosphate <=> 3-Carboxy-1-hydroxypropyl-ThPP + CO2 (R00621, EC 1.2.4.2). Catalysed by 2-oxoglutarate dehydrogenase E1 component: sucA (RPSI07_2096). Then: 3-Carboxy-1-hydroxypropyl-ThPP + Enzyme N6-(lipoyl)lysine <=> [Dihydrolipoyllysine-residue succinyltransferase] S-succinyldihydrolipoyllysine + Thiamin diphosphate (R03316, EC 1.2.4.2). Catalysed by 2-oxoglutarate dehydrogenase E1 component: sucA. Alternatively: 2-Oxoglutarate + Enzyme N6-(lipoyl)lysine <=> [Dihydrolipoyllysine-residue succinyltransferase] S-succinyldihydrolipoyllysine + CO2 (R01700, EC 1.2.4.2). Catalysed by 2-oxoglutarate dehydrogenase E1 component: sucA.
(5) [Dihydrolipoyllysine-residue succinyltransferase] S-succinyldihydrolipoyllysine => Succinyl-CoA + Enzyme N6-(dihydrolipoyl)lysine. Succinyl-CoA + Enzyme N6-(dihydrolipoyl)lysine <=> CoA + [Dihydrolipoyllysine-residue succinyltransferase] S-succinyldihydrolipoyllysine (R02570, EC 2.3.1.61). Catalysed by 2-oxoglutarate dehydrogenase E2 component (dihydrolipoamide succinyltransferase): sucB (RPSI07_2095).
(6) Enzyme N6-(dihydrolipoyl)lysine => Enzyme N6-(lipoyl)lysine. Enzyme N6-(dihydrolipoyl)lysine + NAD+ <=> Enzyme N6-(lipoyl)lysine + NADH + H+ (R07618, EC 1.8.1.4). Catalysed by dihydrolipoyl dehydrogenase: pdhL (RPSI07_1693), lpdA (RPSI07_2094).
(7) Succinyl-CoA <=> Succinate. ATP + Succinate + CoA <=> ADP + Orthophosphate + Succinyl-CoA (R00405, EC 6.2.1.5). Catalysed by succinyl-CoA synthetase alpha subunit: sucD (RPSI07_2801); succinyl-CoA synthetase beta subunit: sucC (RPSI07_2802).
(8) Succinate <=> Fumarate. Quinone + Succinate <=> Hydroquinone + Fumarate (R02164, EC 1.3.5.1). Catalysed by succinate dehydrogenase flavoprotein subunit: sdhA (RPSI07_1435); succinate dehydrogenase iron-sulfur subunit: sdhB (RPSI07_1436); succinate dehydrogenase cytochrome b subunit: sdhC (RPSI07_1433); succinate dehydrogenase membrane anchor subunit: sdhD (RPSI07_1434).
(9) Fumarate <=> (S)-Malate. (S)-Malate <=> Fumarate + H2O (R01082, EC 4.2.1.2). Catalysed by fumarate hydratase, class I: fumA (RPSI07_1475); fumarate hydratase, class II: fumC (RPSI07_mp1318).
(10) (S)-Malate => Oxaloacetate. (S)-Malate + NAD+ <=> Oxaloacetate + NADH + H+ (R00342, EC 1.1.1.37). Catalysed by malate dehydrogenase: mdh (RPSI07_1431). Alternatively: (S)-Malate + Quinone <=> Oxaloacetate + Hydroquinone (R00361, EC 1.1.5.4). Catalysed by malate dehydrogenase (quinone): mqo (RPSI07_mp0750).

Methylcitrate cycle (module M00982, complete in this genome):
(1) Oxaloacetate + Propanoyl-CoA <=> 2-Methylcitrate. 2-Methylcitrate + CoA <=> Propanoyl-CoA + Oxaloacetate + H2O (R00931, EC 2.3.3.5). Catalysed by 2-methylcitrate synthase: prpC.
(2) 2-Methylcitrate => 2-Methyl-trans-aconitate. 2-Methylcitrate <=> 2-Methyl-trans-aconitate + H2O (R11263, EC 4.2.1.117). Catalysed by 2-methylcitrate dehydratase (2-methyl-trans-aconitate forming): acnA (RPSI07_mp0085).
(3) 2-Methyl-trans-aconitate <=> (Z)-But-2-ene-1,2,3-tricarboxylate (R11264, EC 5.3.3.-). Catalysed by 2-methylaconitate isomerase: prpF (RPSI07_mp0084).
  Alternative to steps 2-3: 2-Methylcitrate => (Z)-But-2-ene-1,2,3-tricarboxylate. 2-Methylcitrate <=> (Z)-But-2-ene-1,2,3-tricarboxylate + H2O (R04424, EC 4.2.1.79). Catalysed by 2-methylcitrate dehydratase: prpD (RPSI07_1426).
(4) (Z)-But-2-ene-1,2,3-tricarboxylate <=> (2S,3R)-3-Hydroxybutane-1,2,3-tricarboxylate. (2S,3R)-3-Hydroxybutane-1,2,3-tricarboxylate <=> (Z)-But-2-ene-1,2,3-tricarboxylate + H2O (R04425, EC 4.2.1.99). Catalysed by aconitate hydratase A / 2-methylisocitrate dehydratase: acnA.
(5) (2S,3R)-3-Hydroxybutane-1,2,3-tricarboxylate <=> Succinate. (2S,3R)-3-Hydroxybutane-1,2,3-tricarboxylate <=> Pyruvate + Succinate (R00409, EC 4.1.3.30). Catalysed by isocitrate/methylisocitrate lyase: aceA (RPSI07_2008); methylisocitrate lyase: prpB (RPSI07_1429), prpB (RPSI07_mp0087).
(6) Succinate <=> Fumarate. Reaction R02164 (sdhA, sdhB, sdhC, sdhD), as in step 8 of module M00009.
(7) Fumarate <=> (S)-Malate. Reaction R01082 (fumA, fumC), as in step 9 of module M00009.
(8) (S)-Malate => Oxaloacetate. Reaction R00342 (mdh), as in step 10 of module M00009. Alternatively: Reaction R00361 (mqo), as in step 10 of module M00009.

Glycolysis, core module involving three-carbon compounds (module M00002, complete in this genome):
(1) Glycerone phosphate <=> D-Glyceraldehyde 3-phosphate. D-Glyceraldehyde 3-phosphate <=> Glycerone phosphate (R01015, EC 5.3.1.1). Catalysed by triosephosphate isomerase (TIM): tpiA (RPSI07_1365).
(2) D-Glyceraldehyde 3-phosphate <=> 3-Phospho-D-glyceroyl phosphate. D-Glyceraldehyde 3-phosphate + Orthophosphate + NAD+ <=> 3-Phospho-D-glyceroyl phosphate + NADH + H+ (R01061, EC 1.2.1.12). Catalysed by glyceraldehyde 3-phosphate dehydrogenase (phosphorylating): gapA (RPSI07_0760).
(3) 3-Phospho-D-glyceroyl phosphate <=> 3-Phospho-D-glycerate. ATP + 3-Phospho-D-glycerate <=> ADP + 3-Phospho-D-glyceroyl phosphate (R01512, EC 2.7.2.3). Catalysed by phosphoglycerate kinase: pgk (RPSI07_2782).
(4) 3-Phospho-D-glycerate <=> 2-Phospho-D-glycerate. 2-Phospho-D-glycerate <=> 3-Phospho-D-glycerate (R01518, EC 5.4.2.11). Catalysed by 2,3-bisphosphoglycerate-dependent phosphoglycerate mutase: gpmA (RPSI07_3056); 2,3-bisphosphoglycerate-dependent phosphoglycerate mutase: RPSI07_2868.
(5) 2-Phospho-D-glycerate <=> Phosphoenolpyruvate. 2-Phospho-D-glycerate <=> Phosphoenolpyruvate + H2O (R00658, EC 4.2.1.11). Catalysed by enolase 1/2/3: eno (RPSI07_2247).
(6) Phosphoenolpyruvate => Pyruvate. ATP + Pyruvate <=> ADP + Phosphoenolpyruvate (R00200, EC 2.7.1.40). Catalysed by pyruvate kinase: pykA (RPSI07_2781), ttuE (RPSI07_mp1425).

Pentose phosphate pathway, non-oxidative phase, fructose-6P => ribose-5P (module M00007, complete in this genome):
(1) D-Fructose 6-phosphate + D-Glyceraldehyde 3-phosphate <=> D-Erythrose 4-phosphate + D-Xylulose 5-phosphate (R01067, EC 2.2.1.1). Catalysed by transketolase: tktA (RPSI07_0759).
(2) D-Erythrose 4-phosphate + D-Fructose 6-phosphate <=> Sedoheptulose 7-phosphate + D-Glyceraldehyde 3-phosphate. Sedoheptulose 7-phosphate + D-Glyceraldehyde 3-phosphate <=> D-Erythrose 4-phosphate + D-Fructose 6-phosphate (R08575, EC 2.2.1.2). Catalysed by transaldolase: tal (RPSI07_2146).
(3) Sedoheptulose 7-phosphate + D-Glyceraldehyde 3-phosphate <=> D-Ribose 5-phosphate + D-Xylulose 5-phosphate (R01641, EC 2.2.1.1). Catalysed by transketolase: tktA.
(4) D-Xylulose 5-phosphate <=> D-Ribulose 5-phosphate. D-Ribulose 5-phosphate <=> D-Xylulose 5-phosphate (R01529, EC 5.1.3.1). Catalysed by ribulose-phosphate 3-epimerase: rpe (RPSI07_0625).
(5) D-Ribulose 5-phosphate <=> D-Ribose 5-phosphate. D-Ribose 5-phosphate <=> D-Ribulose 5-phosphate (R01056, EC 5.3.1.6). Catalysed by ribose 5-phosphate isomerase A: rpiA (RPSI07_2145).

Glyoxylate cycle (module M00012, complete in this genome):
(1) Acetyl-CoA + Oxaloacetate <=> Citrate. Reaction R00351 (gltA, prpC), as in step 1 of module M00009.
(2) Citrate => cis-Aconitate. Reaction R01325 (acnA), as in step 2 of module M00009.
(3) cis-Aconitate => Isocitrate. Reaction R01900 (acnA), as in step 2 of module M00009.
(4) Isocitrate => Glyoxylate. Isocitrate <=> Succinate + Glyoxylate (R00479, EC 4.1.3.1). Catalysed by isocitrate/methylisocitrate lyase: aceA.
(5) Acetyl-CoA + Glyoxylate <=> (S)-Malate. (S)-Malate + CoA <=> Acetyl-CoA + H2O + Glyoxylate (R00472, EC 2.3.3.9). Catalysed by malate synthase: aceB (RPSI07_2003).
(6) (S)-Malate <=> Oxaloacetate. Reaction R00342 (mdh), as in step 10 of module M00009.

Entner-Doudoroff pathway, glucose-6P => glyceraldehyde-3P + pyruvate (module M00008, complete in this genome):
(1) beta-D-Glucose 6-phosphate => D-Glucono-1,5-lactone 6-phosphate. beta-D-Glucose 6-phosphate + NADP+ <=> D-Glucono-1,5-lactone 6-phosphate + NADPH + H+ (R02736, EC 1.1.1.363, 1.1.1.49). Catalysed by glucose-6-phosphate 1-dehydrogenase: zwf (RPSI07_mp1663).
(2) D-Glucono-1,5-lactone 6-phosphate => 6-Phospho-D-gluconate. D-Glucono-1,5-lactone 6-phosphate + H2O <=> 6-Phospho-D-gluconate (R02035, EC 3.1.1.31). Catalysed by 6-phosphogluconolactonase: pgl (RPSI07_mp1662); 6-phosphogluconolactonase: RPSI07_3329, RPSI07_mp0131.
(3) 6-Phospho-D-gluconate => 2-Dehydro-3-deoxy-6-phospho-D-gluconate. 6-Phospho-D-gluconate <=> 2-Dehydro-3-deoxy-6-phospho-D-gluconate + H2O (R02036, EC 4.2.1.12). Catalysed by phosphogluconate dehydratase: edd (RPSI07_mp1664).
(4) 2-Dehydro-3-deoxy-6-phospho-D-gluconate <=> D-Glyceraldehyde 3-phosphate + Pyruvate (R05605, EC 4.1.2.14). Catalysed by 2-dehydro-3-deoxyphosphogluconate aldolase / (4S)-4-hydroxy-2-oxoglutarate aldolase: RPSI07_mp1220.

Glycine cleavage system (module M00621, complete in this genome):
(1) Glycine + Lipoylprotein <=> [Protein]-S8-aminomethyldihydrolipoyllysine + CO2 (R03425, EC 1.4.4.2). Catalysed by glycine cleavage system P protein (glycine dehydrogenase): gcvP (RPSI07_0150).
(2) [Protein]-S8-aminomethyldihydrolipoyllysine + Tetrahydrofolate <=> Dihydrolipoylprotein + 5,10-Methylenetetrahydrofolate + Ammonia (R04125, EC 2.1.2.10). Catalysed by glycine cleavage system T protein (aminomethyltransferase): gcvT (RPSI07_0152).
(3) Dihydrolipoylprotein => Lipoylprotein. Dihydrolipoylprotein + NAD+ <=> Lipoylprotein + NADH + H+ (R03815, EC 1.8.1.4). Catalysed by dihydrolipoyl dehydrogenase: pdhL, lpdA.
(4) From the substrate of step 2: Glycine + Tetrahydrofolate => Ammonia + 5,10-Methylenetetrahydrofolate. Glycine + Tetrahydrofolate + NAD+ <=> 5,10-Methylenetetrahydrofolate + Ammonia + CO2 + NADH + H+ (R01221, EC 1.4.1.27). Catalysed by glycine cleavage system P protein (glycine dehydrogenase): gcvP; dihydrolipoyl dehydrogenase: pdhL, lpdA; glycine cleavage system T protein (aminomethyltransferase): gcvT; glycine cleavage system H protein: gcvH (RPSI07_0151).

Serine biosynthesis, glycerate-3P => serine (module M00020, complete in this genome):
(1) 3-Phospho-D-glycerate => 3-Phosphonooxypyruvate. 3-Phospho-D-glycerate + NAD+ <=> 3-Phosphonooxypyruvate + NADH + H+ (R01513, EC 1.1.1.95). Catalysed by D-3-phosphoglycerate dehydrogenase / 2-oxoglutarate reductase: serA (RPSI07_3364).
(2) 3-Phosphonooxypyruvate => O-Phospho-L-serine. O-Phospho-L-serine + 2-Oxoglutarate <=> 3-Phosphonooxypyruvate + L-Glutamate (R04173, EC 2.6.1.52). Catalysed by phosphoserine aminotransferase: serC (RPSI07_2481).
(3) O-Phospho-L-serine => L-Serine. O-Phospho-L-serine + H2O <=> L-Serine + Orthophosphate (R00582, EC 3.1.3.3). Catalysed by phosphoserine phosphatase: serB (RPSI07_1733).

Cysteine biosynthesis, serine => cysteine (module M00021, complete in this genome):
(1) L-Serine => O-Acetyl-L-serine. L-Serine + Acetyl-CoA <=> O-Acetyl-L-serine + CoA (R00586, EC 2.3.1.30). Catalysed by serine O-acetyltransferase: cysE (RPSI07_2215).
(2) O-Acetyl-L-serine + Hydrogen sulfide => L-Cysteine. O-Acetyl-L-serine + Hydrogen sulfide <=> L-Cysteine + Acetate (R00897, EC 2.5.1.47). Catalysed by cysteine synthase: cysK (RPSI07_mp0255).

Phosphate acetyltransferase-acetate kinase pathway, acetyl-CoA => acetate (module M00579, complete in this genome):
(1) Acetyl-CoA <=> Acetyl phosphate. Acetyl-CoA + Orthophosphate <=> CoA + Acetyl phosphate (R00230, EC 2.3.1.8). Catalysed by phosphate acetyltransferase: RPSI07_mp1365.
(2) Acetyl phosphate <=> Acetate. ATP + Acetate <=> ADP + Acetyl phosphate (R00315, EC 2.7.2.1). Catalysed by acetate kinase: ackA (RPSI07_mp1366).

Reductive pentose phosphate cycle (Calvin cycle) (module M00165, partly present):
(1) CO2 + D-Ribulose 1,5-bisphosphate => 3-Phospho-D-glycerate. Reaction R00024. No gene is listed for this step.
(2) 3-Phospho-D-glycerate <=> 3-Phospho-D-glyceroyl phosphate. Reaction R01512 (pgk), as in step 3 of module M00002.
(3) 3-Phospho-D-glyceroyl phosphate <=> D-Glyceraldehyde 3-phosphate. Reaction R01061 (gapA), as in step 2 of module M00002.
(4) D-Glyceraldehyde 3-phosphate <=> Glycerone phosphate. Reaction R01015 (tpiA), as in step 1 of module M00002.
(5) D-Glyceraldehyde 3-phosphate + Glycerone phosphate <=> D-Fructose 1,6-bisphosphate. D-Fructose 1,6-bisphosphate <=> Glycerone phosphate + D-Glyceraldehyde 3-phosphate (R01068, EC 4.1.2.13). Catalysed by fructose-bisphosphate aldolase, class II: fbaA (RPSI07_2780).
(6) D-Fructose 1,6-bisphosphate => D-Fructose 6-phosphate. D-Fructose 1,6-bisphosphate + H2O <=> D-Fructose 6-phosphate + Orthophosphate (R00762, EC 3.1.3.11). Catalysed by fructose-1,6-bisphosphatase I: fbp (RPSI07_1307).
(7) D-Fructose 6-phosphate + D-Glyceraldehyde 3-phosphate <=> D-Erythrose 4-phosphate + D-Xylulose 5-phosphate. Reaction R01067 (tktA), as in step 1 of module M00007.
(8) D-Erythrose 4-phosphate + Glycerone phosphate => Sedoheptulose 1,7-bisphosphate. Sedoheptulose 1,7-bisphosphate <=> Glycerone phosphate + D-Erythrose 4-phosphate (R01829, EC 4.1.2.13). Catalysed by fructose-bisphosphate aldolase, class II: fbaA.
(9) From the product of step 7: D-Erythrose 4-phosphate + D-Fructose 6-phosphate <=> Sedoheptulose 7-phosphate + D-Glyceraldehyde 3-phosphate. Reaction R08575 (tal), as in step 2 of module M00007.
(10) From the product of step 8: Sedoheptulose 1,7-bisphosphate => Sedoheptulose 7-phosphate. Reaction R01845. No gene is listed for this step.
(11) Sedoheptulose 7-phosphate + D-Glyceraldehyde 3-phosphate <=> D-Ribose 5-phosphate + D-Xylulose 5-phosphate. Reaction R01641 (tktA), as in step 3 of module M00007.
(12) D-Ribose 5-phosphate <=> D-Ribulose 5-phosphate. Reaction R01056 (rpiA), as in step 5 of module M00007.
(13) From the product of step 11: D-Xylulose 5-phosphate <=> D-Ribulose 5-phosphate. Reaction R01529 (rpe), as in step 4 of module M00007.
(14) D-Ribulose 5-phosphate => D-Ribulose 1,5-bisphosphate. Reaction R01523. No gene is listed for this step.

Pentose phosphate pathway (Pentose phosphate cycle) (module M00004, partly present):
(1) beta-D-Glucose 6-phosphate => D-Glucono-1,5-lactone 6-phosphate. Reaction R02736 (zwf), as in step 1 of module M00008. Alternatively: beta-D-Glucose 6-phosphate + NAD+ <=> D-Glucono-1,5-lactone 6-phosphate + NADH + H+ (R10907, EC 1.1.1.363). Catalysed by glucose-6-phosphate 1-dehydrogenase: zwf.
(2) D-Glucono-1,5-lactone 6-phosphate => 6-Phospho-D-gluconate. Reaction R02035 (pgl, RPSI07_3329, RPSI07_mp0131), as in step 2 of module M00008.
(3) 6-Phospho-D-gluconate => D-Ribulose 5-phosphate. Reaction R01528 or R10221. No gene is listed for this step.
(4) D-Ribulose 5-phosphate <=> D-Xylulose 5-phosphate. Reaction R01529 (rpe), as in step 4 of module M00007.
(5) From the product of step 3: D-Ribulose 5-phosphate <=> D-Ribose 5-phosphate. Reaction R01056 (rpiA), as in step 5 of module M00007.
(6) D-Ribose 5-phosphate + D-Xylulose 5-phosphate <=> Sedoheptulose 7-phosphate + D-Glyceraldehyde 3-phosphate. Reaction R01641 (tktA), as in step 3 of module M00007.
(7) Sedoheptulose 7-phosphate + D-Glyceraldehyde 3-phosphate <=> D-Erythrose 4-phosphate + D-Fructose 6-phosphate. Reaction R08575 (tal), as in step 2 of module M00007.
(8) D-Erythrose 4-phosphate + D-Xylulose 5-phosphate <=> D-Fructose 6-phosphate + D-Glyceraldehyde 3-phosphate. Reaction R01067 (tktA), as in step 1 of module M00007.
(9) D-Fructose 6-phosphate <=> alpha-D-Glucose 6-phosphate. alpha-D-Glucose 6-phosphate <=> D-Fructose 6-phosphate (R13199, EC 5.3.1.9). Catalysed by glucose-6-phosphate isomerase: pgi (RPSI07_1764).
(10) alpha-D-Glucose 6-phosphate <=> beta-D-Glucose 6-phosphate (R02739, EC 5.3.1.9). Catalysed by glucose-6-phosphate isomerase: pgi.

Formaldehyde assimilation, serine pathway (module M00346, partly present):
(1) Glycine => L-Serine. 5,10-Methylenetetrahydrofolate + Glycine + H2O <=> Tetrahydrofolate + L-Serine (R00945, EC 2.1.2.1). Catalysed by glycine hydroxymethyltransferase: glyA (RPSI07_2609).
(2) L-Serine => Hydroxypyruvate. Reaction R00588. No gene is listed for this step.
(3) Hydroxypyruvate => D-Glycerate. Reaction R01388. No gene is listed for this step.
(4) D-Glycerate => 2-Phospho-D-glycerate. D-Glycerate + ATP <=> 2-Phospho-D-glycerate + ADP (R08572, EC 2.7.1.165). Catalysed by glycerate 2-kinase: ttuD (RPSI07_2881), ttuD (RPSI07_mp1426).
(5) 2-Phospho-D-glycerate <=> Phosphoenolpyruvate. Reaction R00658 (eno), as in step 5 of module M00002.
(6) Phosphoenolpyruvate => Oxaloacetate. Orthophosphate + Oxaloacetate <=> H2O + Phosphoenolpyruvate + CO2 (R00345, EC 4.1.1.31). Catalysed by phosphoenolpyruvate carboxylase: ppc (RPSI07_1114).
(7) Oxaloacetate <=> (S)-Malate. Reaction R00342 (mdh), as in step 10 of module M00009.
(8) (S)-Malate => L-Malyl-CoA. Reaction R01256. No gene is listed for this step.
(9) L-Malyl-CoA <=> Glyoxylate. Reaction R00473. No gene is listed for this step.
(10) Glyoxylate => Glycine. Reaction R00588. No gene is listed for this step.

Further reactions:
  Acetyl-CoA => Malonyl-CoA. ATP + Acetyl-CoA + HCO3- <=> ADP + Orthophosphate + Malonyl-CoA (R00742, EC 6.4.1.2). Catalysed by acetyl-CoA carboxylase, biotin carboxylase subunit: accC (RPSI07_0722), accC (RPSI07_mp0638); acetyl-CoA carboxylase carboxyl transferase subunit alpha: accA (RPSI07_2208); acetyl-CoA carboxylase carboxyl transferase subunit beta: accD (RPSI07_1449); acetyl-CoA carboxylase biotin carboxyl carrier protein: accB (RPSI07_0723), accB (RPSI07_mp0637), RPSI07_mp0641.
  (S)-3-Hydroxybutanoyl-CoA <=> Acetoacetyl-CoA. (S)-3-Hydroxybutanoyl-CoA + NAD+ <=> Acetoacetyl-CoA + NADH + H+ (R01975, EC 1.1.1.35). Catalysed by 3-hydroxyacyl-CoA dehydrogenase: fadB (RPSI07_1802), RPSI07_2894.
  Acetoacetyl-CoA <=> Acetyl-CoA. 2 Acetyl-CoA <=> CoA + Acetoacetyl-CoA (R00238, EC 2.3.1.9). Catalysed by acetyl-CoA C-acetyltransferase: phaA (RPSI07_1725), phaA (RPSI07_1730), RPSI07_1804, fadI (RPSI07_2825), RPSI07_3138.
  Pyruvate => Phosphoenolpyruvate. ATP + Pyruvate + H2O <=> AMP + Phosphoenolpyruvate + Orthophosphate (R00199, EC 2.7.9.2). Catalysed by pyruvate, water dikinase: ppsA (RPSI07_1940).
  Acetoacetyl-CoA <=> (R)-3-Hydroxybutanoyl-CoA. (R)-3-Hydroxybutanoyl-CoA + NADP+ <=> Acetoacetyl-CoA + NADPH + H+ (R01977, EC 1.1.1.36). Catalysed by acetoacetyl-CoA reductase: phaB (RPSI07_0940), phaB (RPSI07_1726).
  alpha-D-Glucose => alpha-D-Glucose 6-phosphate. ATP + alpha-D-Glucose <=> ADP + alpha-D-Glucose 6-phosphate (R01786, EC 2.7.1.2). Catalysed by glucokinase: glk (RPSI07_mp1661).
  Hydrogen peroxide => Oxygen. 2 Hydrogen peroxide <=> Oxygen + 2 H2O (R00009, EC 1.11.1.6). Catalysed by catalase: katA (RPSI07_0823), katB (RPSI07_mp1685).
  Acetate => Acetyl-CoA. ATP + Acetate + CoA <=> AMP + Diphosphate + Acetyl-CoA (R00235, EC 6.2.1.1). Catalysed by acetyl-CoA synthetase: acsA (RPSI07_1478), RPSI07_mp0528, RPSI07_mp1301.
  10-Formyltetrahydrofolate => 5,10-Methenyltetrahydrofolate. 5,10-Methenyltetrahydrofolate + H2O <=> 10-Formyltetrahydrofolate + H+ (R01655, EC 3.5.4.9). Catalysed by methylenetetrahydrofolate dehydrogenase (NADP+) / methenyltetrahydrofolate cyclohydrolase: folD (RPSI07_1686).
  5,10-Methenyltetrahydrofolate => 5,10-Methylenetetrahydrofolate. 5,10-Methylenetetrahydrofolate + NADP+ <=> 5,10-Methenyltetrahydrofolate + NADPH (R01220, EC 1.5.1.5). Catalysed by methylenetetrahydrofolate dehydrogenase (NADP+) / methenyltetrahydrofolate cyclohydrolase: folD.
  5,10-Methylenetetrahydrofolate => 5-Methyltetrahydrofolate. 5-Methyltetrahydrofolate + NAD+ <=> 5,10-Methylenetetrahydrofolate + NADH + H+ (R07168, EC 1.5.1.54). Catalysed by methylenetetrahydrofolate reductase (NADH): metF (RPSI07_3285).
  Propanoyl-CoA => Propenoyl-CoA. Electron-transferring flavoprotein + Propanoyl-CoA <=> Reduced electron-transferring flavoprotein + Propenoyl-CoA (R04432, EC 1.3.8.1). Catalysed by butyryl-CoA dehydrogenase: RPSI07_3140.
  3-Oxopropanoate => Acetyl-CoA. 3-Oxopropanoate + CoA + NAD+ <=> Acetyl-CoA + CO2 + NADH + H+ (R00705, EC 1.2.1.18, 1.2.1.27). Catalysed by malonate-semialdehyde dehydrogenase (acetylating) / methylmalonate-semialdehyde dehydrogenase: mmsA (RPSI07_mp0527), mmsA (RPSI07_mp1088).
  3-Oxopropanoate => Acetyl-CoA. 3-Oxopropanoate + CoA + NADP+ <=> Acetyl-CoA + CO2 + NADPH + H+ (R00706, EC 1.2.1.18). Catalysed by malonate-semialdehyde dehydrogenase (acetylating) / methylmalonate-semialdehyde dehydrogenase: mmsA.
  2-Dehydro-3-deoxy-D-gluconate => 2-Dehydro-3-deoxy-6-phospho-D-gluconate. ATP + 2-Dehydro-3-deoxy-D-gluconate <=> ADP + 2-Dehydro-3-deoxy-6-phospho-D-gluconate (R01541, EC 2.7.1.45). Catalysed by 2-dehydro-3-deoxygluconokinase: RPSI07_mp1214.
  (S)-Malate <=> Pyruvate + CO2. (S)-Malate + NADP+ <=> Pyruvate + CO2 + NADPH + H+ (R00216, EC 1.1.1.40). Catalysed by malate dehydrogenase (oxaloacetate-decarboxylating)(NADP+): maeB (RPSI07_0742), RPSI07_1300, maeB (RPSI07_1310), maeB (RPSI07_1528).
  D-Ribose 5-phosphate <=> 5-Phospho-alpha-D-ribose 1-diphosphate. ATP + D-Ribose 5-phosphate <=> AMP + 5-Phospho-alpha-D-ribose 1-diphosphate (R01049, EC 2.7.6.1). Catalysed by ribose-phosphate pyrophosphokinase: prs (RPSI07_3012).
  2-Oxoglutarate <=> L-Glutamate. L-Glutamate + NADP+ + H2O <=> 2-Oxoglutarate + Ammonia + NADPH + H+ (R00248, EC 1.4.1.3). Catalysed by glutamate dehydrogenase (NAD(P)+): gdhA (RPSI07_2888).
  Pyruvate => Acetyl-CoA. Pyruvate + CoA + NAD+ <=> Acetyl-CoA + CO2 + NADH + H+ (R00209, EC 1.2.1.104). Catalysed by pyruvate dehydrogenase E1 component: pdhA (RPSI07_1690); dihydrolipoyl dehydrogenase: pdhL, lpdA; pyruvate dehydrogenase E2 component (dihydrolipoyllysine-residue acetyltransferase): pdhB (RPSI07_1691).
  Succinate semialdehyde <=> 4-Hydroxybutanoic acid. 4-Hydroxybutanoic acid + NAD+ <=> Succinate semialdehyde + NADH + H+ (R01644, EC 1.1.1.61). Catalysed by 4-hydroxybutyrate dehydrogenase: RPSI07_1814, RPSI07_mp0978.
  Butanoyl-CoA => Crotonoyl-CoA. Butanoyl-CoA + FAD <=> FADH2 + Crotonoyl-CoA (R01175, EC 1.3.8.1). Catalysed by butyryl-CoA dehydrogenase: RPSI07_3140.
  (S)-3-Hydroxybutanoyl-CoA <=> Acetoacetyl-CoA. (S)-3-Hydroxybutanoyl-CoA + NADP+ <=> Acetoacetyl-CoA + NADPH + H+ (R01976, EC 1.1.1.157). Catalysed by 3-hydroxybutyryl-CoA dehydrogenase: paaH (RPSI07_1415), RPSI07_3167.
  2-Oxoglutarate => Succinyl-CoA. 2-Oxoglutarate + CoA + NAD+ <=> Succinyl-CoA + CO2 + NADH + H+ (R08549, EC 1.2.1.105). Catalysed by 2-oxoglutarate dehydrogenase E1 component: sucA; dihydrolipoyl dehydrogenase: pdhL, lpdA; 2-oxoglutarate dehydrogenase E2 component (dihydrolipoamide succinyltransferase): sucB.
  alpha-D-Glucose 6-phosphate <=> beta-D-Fructose 6-phosphate (R02740, EC 5.3.1.9). Catalysed by glucose-6-phosphate isomerase: pgi.
  L-Serine => Ammonia + Pyruvate. L-Serine <=> Pyruvate + Ammonia (R00220, EC 4.3.1.17, 4.3.1.19). Catalysed by L-serine dehydratase: sdaA (RPSI07_0149); threonine dehydratase: RPSI07_2435, ilvA (RPSI07_2919), RPSI07_mp0986; L-serine/L-threonine ammonia-lyase: RPSI07_mp0027.
  Formate => CO2. Formate + NAD+ <=> H+ + CO2 + NADH (R00519, EC 1.17.1.9). Catalysed by formate dehydrogenase major subunit: fdhA (RPSI07_1095); formate dehydrogenase iron-sulfur subunit: fdhB (RPSI07_1096); formate dehydrogenase subunit gamma: RPSI07_1098.
  Dimethylamine => Methylamine. Dimethylamine + H2O + Electron-transferring flavoprotein <=> Methylamine + Formaldehyde + Reduced electron-transferring flavoprotein (R01588, EC 1.5.8.1). Catalysed by dimethylamine/trimethylamine dehydrogenase: RPSI07_mp0583.
  Trimethylamine => Dimethylamine. Trimethylamine + H2O + Electron-transferring flavoprotein <=> Dimethylamine + Formaldehyde + Reduced electron-transferring flavoprotein (R02511, EC 1.5.8.2). Catalysed by dimethylamine/trimethylamine dehydrogenase: RPSI07_mp0583.
  D-Gluconic acid => 6-Phospho-D-gluconate. ATP + D-Gluconic acid <=> ADP + 6-Phospho-D-gluconate (R01737, EC 2.7.1.12). Catalysed by gluconokinase: gntK (RPSI07_2929), RPSI07_mp0632.
  Formaldehyde => Formate. S-Formylglutathione + H2O <=> Formate + Glutathione (R00527, EC 3.1.2.12). Catalysed by S-formylglutathione hydrolase: ESD (RPSI07_2747).
  Formaldehyde => Formate. S-(Hydroxymethyl)glutathione + NAD+ <=> S-Formylglutathione + NADH + H+ (R06983, EC 1.1.1.284). Catalysed by S-(hydroxymethyl)glutathione dehydrogenase / alcohol dehydrogenase: adhI (RPSI07_2746).

Modules complete in this genome:
  Serine biosynthesis, glycerate-3P => serine (M00020)
  Cysteine biosynthesis, serine => cysteine (M00021)
  Citrate cycle, first carbon oxidation, oxaloacetate => 2-oxoglutarate (M00010)
  Citrate cycle, second carbon oxidation, 2-oxoglutarate => oxaloacetate (M00011)
  Glyoxylate cycle (M00012)
  Glycolysis, core module involving three-carbon compounds (M00002)
  PRPP biosynthesis, ribose-5P => PRPP (M00005)
  Pentose phosphate pathway, non-oxidative phase, fructose-6P => ribose-5P (M00007)
  Entner-Doudoroff pathway, glucose-6P => glyceraldehyde-3P + pyruvate (M00008)
  Citrate cycle (TCA cycle, Krebs cycle) (M00009)
  Glycine cleavage system (M00621)
  Phosphate acetyltransferase-acetate kinase pathway, acetyl-CoA => acetate (M00579)
  CAM (Crassulacean acid metabolism), dark (M00168)
  Pyruvate oxidation, pyruvate => acetyl-CoA (M00307)
  Methylcitrate cycle (M00982)
